One subsystem of EC_HMR_wBiomass (SysBioChalmers/EnzymeConstrained_humanModels), a genome-scale metabolic model of Homo sapiens: 10 reactions.
The model file names no subsystems; reactions are grouped by the subsystem or pathway that their identifiers have in BiGG, VMH, KEGG or MetaCyc, so a group may be only a fragment of its pathway.

1. HMR_4083
   adenosine + ATP -> ADP + AMP  (mitochondria)

2. HMR_5394
   guanosine + H2O -> NH3 + xanthosine  (cytosol)

3. HMR_8445
   ATP + cytidine -> ADP + CMP  (mitochondria)

4. HMR_8484
   ATP + inosine -> ADP + IMP  (mitochondria)

5. HMR_4344
   5,6-Dihydrouracil + NAD+ -> H+ + NADH + uracil  (cytosol)

6. (reversible)
   H+ + NADH + uracil -> 5,6-Dihydrouracil + NAD+  (cytosol)

7. HMR_8477
   ADP + dCMP -> ATP + deoxycytidine  (mitochondria)

8. (reversible)
   ATP + deoxycytidine -> ADP + dCMP  (mitochondria)

9. HMR_8481
   dADP + dGDP -> dATP + dGMP  (mitochondria)

10. (reversible)
   dATP + dGMP -> dADP + dGDP  (mitochondria)

Subsystem: Nucleotide metabolism